One subsystem of Gut microbiome atlas model msp_0075, a genome-scale metabolic model of Lachnospiraceae bacterium GAM79 / [Clostridium] sp. CAG:91 & sp. 2789STDY5834873 (metagenomic species pangenome msp_0075): 19 reactions.
The model file names no subsystems; reactions are grouped by the subsystem or pathway that their identifiers have in BiGG, VMH, KEGG or MetaCyc, so a group may be only a fragment of its pathway.

- ATP + L-Aspartate + H+ <=> ADP + 4-Phospho-L-aspartate in the cytosol. ATP:L-aspartate 4-phosphotransferase (EC 2.7.2.4), no gene assigned.
- NADP + Phosphate + L-Aspartate4-semialdehyde <=> NADPH + 4-Phospho-L-aspartate in the cytosol. L-Aspartate-4-semialdehyde:NADP+ oxidoreductase (phosphorylating) (EC 1.2.1.11), no gene assigned.
- H2O + phosphoserine => Phosphate + L-Serine + H+ in the cytosol. L-O-Phosphoserine phosphohydrolase (EC 3.1.3.3), no gene assigned.
- L-Serine => NH3 + Pyruvate in the cytosol. L-serine ammonia-lyase (EC 4.2.1.13, 4.3.1.15, 4.3.1.17, 4.3.1.19), no gene assigned.
- H2O + Glycine + 5-10-Methylenetetrahydrofolate <=> L-Serine + Tetrahydrofolate in the cytosol. 5,10-Methylenetetrahydrofolate:glycine hydroxymethyltransferase (EC 2.1.2.1), no gene assigned.
- L-Serine + Indoleglycerol phosphate => H2O + L-Tryptophan + Glyceraldehyde3-phosphate in the cytosol. L-Serine hydro-lyase (adding indoleglycerol-phosphate) (EC 4.2.1.20), no gene assigned.
- L-Serine + CDP-diacylglycerol => CMP + H+ + ps_BS in the cytosol. CDPdiacylglycerol:L-serine 3-O-phosphatidyltransferase (EC 2.7.8.8), no gene assigned.
- H2O + Cystathionine <=> NH3 + L-Cysteine + 2-Oxobutyrate in the cytosol. L-Cystathionine Lysteine-lyase (deaminating) (EC 4.4.1.1), no gene assigned.
- NADH + H+ + L-2-Amino-acetoacetate => NAD + L-Threonine in the cytosol. L-Threonine:NAD+ oxidoreductase (EC 1.1.1.103), no gene assigned.
- L-Threonine => NH3 + 2-Oxobutyrate in the cytosol. L-threonine ammonia-lyase (EC 4.3.1.19), no gene assigned.
- ATP + L-Homoserine => ADP + O-Phospho-L-homoserine in the cytosol. ATP:L-homoserine O-phosphotransferase (EC 2.7.1.39), no gene assigned.
- H2O + O-Phospho-L-homoserine => Phosphate + H+ + L-Threonine in the cytosol. O-Phospho-L-homoserine phospho-lyase (adding water) (EC 4.2.3.1, 4.2.99.2), no gene assigned.
- 2-Oxoglutarate + phosphoserine <=> L-Glutamate + 3-Phosphonooxypyruvate in the cytosol. 3-Phosphoserine:2-oxoglutarate aminotransferase (EC 2.6.1.52), no gene assigned.
- 2-Oxoglutarate + Glycine <=> L-Glutamate + Glyoxalate in the cytosol. Glycine:2-oxoglutarate aminotransferase (EC 2.6.1.4), no gene assigned.
- NADH + H+ + 3-Phosphonooxypyruvate => NAD + 3-Phosphoglycerate in the cytosol. 3-Phospho-D-glycerate:NAD+ 2-oxidoreductase (EC 1.1.1.95), no gene assigned.
- L-Allothreonine => Glycine + Acetaldehyde in the cytosol. L-Allothreonine acetaldehyde-lyase (EC 4.1.2.5), no gene assigned.
- H2O + O2 + Glycine => NH3 + H2O2 + Glyoxalate in the cytosol. Aminoacetic acid:oxygen oxidoreductase (deaminating) (EC 1.4.3.3, 1.4.3.19), no gene assigned.
- Glycine + Acetaldehyde => L-Threonine in the cytosol. L-Threonine acetaldehyde-lyase (EC 4.1.2.5), no gene assigned.
- NAD + Dihydrolipolprotein <=> NADH + H+ + Lipoylprotein in the cytosol. dihydrolipoylprotein:NAD+ oxidoreductase (EC 1.8.1.4), no gene assigned.

Subsystem: Glycine, serine and threonine metabolism